Pathway: RNA degradation - Vibrio coralliilyticus OCN014
KEGG pathway vct03018
Organism: Vibrio coralliilyticus OCN014 (Prokaryotes > Bacteria > other Gammaproteobacteria > Vibrio)
The steps and any description are KEGG's general ones. This genome's genes are matched to them by orthology.
Only part of this genome's gene assignments is listed here.
Class: Genetic Information Processing > Folding, sorting and degradation

[Genes]
- JV59_00150: 6-phosphofructokinase [K00850; EC 2.7.1.11]
- JV59_36075: polyphosphate kinase [K00937; EC 2.7.4.1]
- eno (JV59_36895): enolase [K01689; EC 4.2.1.11]
- rho (JV59_39905): transcription termination factor Rho [K03628]
- JV59_39895: RNA helicase [K03732; EC 5.6.2.7]
- dnaK (JV59_35725): molecular chaperone DnaK [K04043]
- groEL (JV59_38415): chaperonin GroEL [K04077; EC 5.6.1.7]
- JV59_34535: ribonuclease [K08300; EC 3.1.26.12]
- JV59_36715: RNA pyrophosphohydrolase [K08311; EC 3.6.1.-]
- JV59_18800: DEAD/DEAH box helicase [K11927; EC 5.6.2.7]
- JV59_37925: exoribonuclease R [K12573; EC 3.1.13.1]
